273121.8 (emmamglass/PATHGENN): Nitrogen metabolism
Organism: Wolinella succinogenes DSM 1740
10 reactions and 27 genes.
The model file names no subsystems; reactions are grouped by the subsystem or pathway that their identifiers have in BiGG, VMH, KEGG or MetaCyc, so a group may be only a fragment of its pathway.
Identifiers like dak:DaAHT2_0048 are KEGG genes, often of other species, which seem to stand in for this genome's matching genes.

- NH3 + 6 Cytochrome c3+ + 2 H2O ⇌ Nitrite + 6 Cytochrome c2+ + 7 H+ in the cytosol. ammonia:ferricytochrome-c oxidoreductase (EC 1.7.2.2), encoded by dak:DaAHT2_0048 or wsu:WS0970 or wsu:WS0969 or pgb:H744_1c1099.
- H2O + Nitrite + A ⇌ Nitrate + AH2 in the cytosol. nitrite:acceptor oxidoreductase (EC 1.7.99.4), encoded by wsu:WS1174 or dap:Dacet_0086 or wsu:WS1178 or sun:SUN_0302.
- H2O + N2 + A ⇌ Nitrous oxide + AH2 in the cytosol. Nitrogen:Ferricytochrome-C Oxidoreductase (N2O-Forming) (EC 1.7.2.4), encoded by wsu:WS0916 or wsu:WS0914.
- 2 NO + AH2 ⇌ H2O + Nitrous oxide + A in the cytosol. Nitrous-Oxide:Ferricytochrome-C Oxidoreductase (EC 1.7.2.5), encoded by snl:BJD96_07250.
- 3 NADH + 4 H+ + Nitrite → NH4OH + H2O + 3 NAD in the cytosol. ammonium-hydroxide:NADP+ oxidoreductase (EC 1.7.1.4), encoded by simp:C6571_17170 or hth:HTH_1116.
- Ethylnitronate + O2 + H+ + FMNH2 ⇌ H2O + FMN + Acetaldehyde + Nitrite in the cytosol. ethylnitronate:oxygen 2-oxidoreductase (nitrite-forming) (EC 1.13.12.16), encoded by wsu:WS0242.
- R-CN + 2 H2O ⇌ NH3 + Carboxylic acid in the cytosol. Nitrile aminohydrolase (EC 3.5.5.1, 3.5.5.2, 3.5.5.5), encoded by lrs:PX52LOC_04805 or had:CDV25_01765.
- N2 + 16 H2O + 16 ATP + 8 Reducedferredoxin ⇌ 16 ADP + 16 Phosphate + 2 NH3 + 6 H+ + 8 Oxidizedferredoxin + H2 in the cytosol. reduced ferredoxin:dinitrogen oxidoreductase (ATP-hydrolysing) (EC 1.18.6.1), encoded by cpas:Clopa_3462 or wsu:WS1394 or ckn:Calkro_2120 or wsu:WS1391 or cpor:BED41_12095 or wsu:WS1392 or fpla:A4U99_06700.
- Hydroxylamine + NADH + 2 H+ → H2O + NAD + NH3 in the cytosol. Hydroxylamine Reductase (Nadh) (EC 1.7.1.10, 1.7.99.1), encoded by wsu:WS1183.
- Carbamate + ATP ⇌ ADP + Carbamoylphosphate in the cytosol. ATP:carbamate phosphotransferase (EC 2.7.2.2), encoded by haxi:HAALTHF_04080n or wsu:WS2050 or wsu:WS2147.

Genes: dak:DaAHT2_0048, wsu:WS0970, wsu:WS0969, pgb:H744_1c1099, lrs:PX52LOC_04805, had:CDV25_01765, cpas:Clopa_3462, wsu:WS1394, ckn:Calkro_2120, wsu:WS1391, cpor:BED41_12095, wsu:WS1392, fpla:A4U99_06700, wsu:WS1174, dap:Dacet_0086, wsu:WS1178, sun:SUN_0302, wsu:WS1183, haxi:HAALTHF_04080n, wsu:WS2050, wsu:WS2147, simp:C6571_17170, hth:HTH_1116, wsu:WS0916, wsu:WS0914, wsu:WS0242, snl:BJD96_07250